MegaModel for ASV01281;seqs=8341;samples=151 from 1 members (ModelSEED/MicrobiomeNotebooks): Arginine and proline metabolism
Organism: Eubacterium ventriosum ATCC 27560
19 reactions and 19 genes.
The model file names no subsystems; reactions are grouped by the subsystem or pathway that their identifiers have in BiGG, VMH, KEGG or MetaCyc, so a group may be only a fragment of its pathway.

1. acetylornithine transaminase (ACOTA), EC 2.6.1.11
   N(2)-acetyl-L-ornithine + 2-Oxoglutarate ⇌ 2-acetamido-5-oxopentanoate + L-glutamate  (cytosol)
   Genes: 411463.4.652_7.peg

2. N-acetyl-g-glutamyl-phosphate reductase (AGPR), EC 1.2.1.38
   2-acetamido-5-oxopentanoate + NADP+ + phosphate ⇌ N-acetyl-L-gamma-glutamyl phosphate(3-) + H+ + NADPH  (cytosol)
   Genes: 411463.4.655_5.peg

3. N-acetylglutamate synthase (ACGS), EC 2.3.1.1
   Acetyl-CoA + L-glutamate → N-acetyl-L-glutamate(2-) + CoA + H+  (cytosol)
   Genes: 411463.4.653_19_1.peg or 411463.4.653_19_1.peg

4. acetylglutamate kinase (ACGK), EC 2.7.2.8
   N-acetyl-L-glutamate(2-) + ATP → N-acetyl-L-gamma-glutamyl phosphate(3-) + ADP  (cytosol)
   Genes: 411463.4.653_19_1.peg

5. glutamate 5-kinase (GLU5K), EC 2.7.2.11
   ATP + L-glutamate → ADP + L-Glutamate 5-phosphate  (cytosol)
   Genes: 411463.4.100.peg

6. Glutamate-5-semialdehyde dehydrogenase, reversible (G5SDr), EC 1.2.1.41
   L-Glutamate 5-phosphate + H+ + NADPH ⇌ L-Glutamate 5-semialdehyde + NADP+ + phosphate  (cytosol)
   Genes: 411463.4.99.peg

7. L-Glutamate 5-Semialdehyde Dehydratase (Spontaneous) (G5SADs)
   L-Glutamate 5-semialdehyde → 1-Pyrroline-5-carboxylate + H2O + H+  (cytosol)

8. L-ProlineNADP+ 5-oxidoreductase (P5CRyr), EC 1.5.1.2
   NADP+ + L-proline ⇌ 1-Pyrroline-5-carboxylate + 2 H+ + NADPH  (cytosol)
   Genes: 411463.4.peg.1889

9. Carbamate kinase (CBMK)
   ATP + CO2 + Ammonium → ADP + Carbamoyl phosphate + 2 H+  (cytosol)
   Genes: 411463.4.peg.1953

10. N-acetylornithine carbamoyltransferase (ACOCT), EC 2.1.3.9
   N(2)-acetyl-L-ornithine + Carbamoyl phosphate → N-Acetyl-L-citrulline + phosphate  (cytosol)
   Genes: 411463.4.peg.1702

11. ornithine carbamoyltransferase (OCBT), EC 2.1.3.3
   Carbamoyl phosphate + Ornithine ⇌ L-citrulline + H+ + phosphate  (cytosol)
   Genes: 411463.4.1702_21.peg

12. Argininosuccinate Synthase (ARGSS), EC 6.3.4.5
   L-citrulline + L-aspartate + ATP → AMP + N(omega)-(L-Arginino)succinate + H+ + Diphosphate  (cytosol)
   Genes: 411463.4.651_23.peg

13. Argininosuccinate Lyase (ARGSL), EC 4.3.2.1
   N(omega)-(L-Arginino)succinate ⇌ L-arginine + Fumarate  (cytosol)
   Genes: 411463.4.410_26.peg or 411463.4.581_25.peg

14. arginine decarboxylase (ARGDC), EC 4.1.1.19
   L-arginine + H+ → agmatinium(2+) + CO2  (cytosol)
   Genes: 411463.4.peg.1456

15. Carbamoyl-Phosphate Synthase (Glutamine-Hydrolysing) (CBPS), EC 6.3.5.5
   2 ATP + L-glutamine + H2O + Bicarbonate → 2 ADP + Carbamoyl phosphate + L-glutamate + 2 H+ + phosphate  (cytosol)
   Genes: 411463.4.2516_4.peg or 411463.4.2517_1.peg

16. L-Erythro-4-Hydroxyglutamate:2-Oxoglutarate Aminotransferase (EHGLAT), EC 2.6.1.1
   erythro-4-hydroxy-L-glutamate(1-) + 2-Oxoglutarate → 4-hydroxy-2-oxoglutarate(2-) + L-glutamate  (cytosol)
   Genes: 411463.4.peg.2113 or 411463.4.peg.2435

17. methylthioadenosine nucleosidase (MTAN), EC 3.2.2.16
   5-Methylthioadenosine + H2O → 5-Methylthio-D-ribose + Adenine  (cytosol)
   Genes: 411463.4.peg.1216 or 411463.4.peg.21

18. Ornithine Decarboxylase (ORNDC), EC 4.1.1.17
   H+ + Ornithine → Putrescine + CO2  (cytosol)
   Genes: 411463.4.peg.1456

19. L-ProlineNAD+ 5-Oxidoreductase (PRO1x), EC 1.5.1.2, 1.5.99.8
   NAD+ + L-proline → 1-Pyrroline-5-carboxylate + 2 H+ + NADH  (cytosol)
   Genes: 411463.4.peg.1889

Genes: 411463.4.653_19_1.peg, 411463.4.peg.1702, 411463.4.652_7.peg, 411463.4.655_5.peg, 411463.4.peg.1456, 411463.4.410_26.peg, 411463.4.581_25.peg, 411463.4.651_23.peg, 411463.4.peg.1953, 411463.4.2516_4.peg, 411463.4.2517_1.peg, 411463.4.peg.2113, 411463.4.peg.2435, 411463.4.99.peg, 411463.4.100.peg, 411463.4.peg.1216, 411463.4.peg.21, 411463.4.1702_21.peg, 411463.4.peg.1889